One subsystem of SRR9222281.asm1 (Gibbons-Lab/2021_microbiome_course_data), a genome-scale metabolic model of an organism or community that the file does not name: 4 reactions and 1 gene.
The model file names no subsystems; reactions are grouped by the subsystem or pathway that their identifiers have in BiGG, VMH, KEGG or MetaCyc, so a group may be only a fragment of its pathway.

- Acetamide [extracellular space] → Acetamide [cytosol]. Acetamide transport, extracellular, no gene assigned.
- Biotin [cytosol] ⇌ Biotin [extracellular space]. Release of biotin across the basolatral membrane, no gene assigned.
- Isobutanol [cytosol] → Isobutanol [extracellular space]. IBTOLt, no gene assigned.
- Phosphate [cytosol] → Phosphate [extracellular space]. Inorganic phosphate exchange, diffusion, encoded by k141_744_18.

Subsystem: Transport of unknown mechanism